One subsystem of P1_C6 (Mvgnu/glyclact), a genome-scale metabolic model of an organism or community that the file does not name: 230 reactions and 108 genes (part 2 of 2).
The model file names no subsystems; reactions are grouped by the subsystem or pathway that their identifiers have in BiGG, VMH, KEGG or MetaCyc, so a group may be only a fragment of its pathway.

126. Manganese transport in via permease (no H+)
   Manganese [cytosol] -> Manganese [periplasm]
   Genes: BHEGOBKO_03043

127. Methanesulfonate transport via ABC system (periplasm)
   ATP [cytosol] + H2O [cytosol] + Methanesulfonate [periplasm] -> ADP [cytosol] + H+ [cytosol] + Methanesulfonate [cytosol] + Phosphate [cytosol]
   Genes: BHEGOBKO_02036 or BHEGOBKO_05386
   MetaNetX MNXR101741

128. Nitrogen exchange, diffusion (periplasm)
   Nitrogen [periplasm] <-> Nitrogen [cytosol]
   MetaNetX MNXR101799

129. Nickel transport out via antiport (periplasm)
   H+ [periplasm] + Potassium [periplasm] + Nickel [cytosol] -> H+ [cytosol] + Potassium [cytosol] + Nickel [periplasm]
   Genes: BHEGOBKO_03223 or BHEGOBKO_03634 or (BHEGOBKO_03223 and BHEGOBKO_05238) or (BHEGOBKO_03634 and BHEGOBKO_05238)
   MetaNetX MNXR101957

130. Nitrate transport via ABC system (periplasm), EC 3.6.3.26
   ATP [cytosol] + H2O [cytosol] + Nitrate [periplasm] -> ADP [cytosol] + H+ [cytosol] + Nitrate [cytosol] + Phosphate [cytosol]
   Genes: BHEGOBKO_05386
   Rhea 13181, 13182; MetaNetX MNXR101991

131. Phosphatidate transport via ABC system (n-C12:0, periplasm)
   ATP [cytosol] + H2O [cytosol] + 1,2-didodecanoyl-sn-glycerol 3-phosphate [cytosol] -> ADP [cytosol] + H+ [cytosol] + 1,2-didodecanoyl-sn-glycerol 3-phosphate [periplasm] + Phosphate [cytosol]
   Genes: BHEGOBKO_02038 or BHEGOBKO_02789 or BHEGOBKO_03426
   MetaNetX MNXR102304

132. Phosphatidate transport via ABC system (n-C14:0, periplasm)
   ATP [cytosol] + H2O [cytosol] + 1,2-ditetradecanoyl-sn-glycerol 3-phosphate [cytosol] -> ADP [cytosol] + H+ [cytosol] + 1,2-ditetradecanoyl-sn-glycerol 3-phosphate [periplasm] + Phosphate [cytosol]
   Genes: BHEGOBKO_02038 or BHEGOBKO_02789 or BHEGOBKO_03426
   MetaNetX MNXR102305

133. Phosphatidate transport via ABC system (n-C14:1, periplasm)
   ATP [cytosol] + H2O [cytosol] + 1,2-ditetradec-7-enoyl-sn-glycerol 3-phosphate [cytosol] -> ADP [cytosol] + H+ [cytosol] + 1,2-ditetradec-7-enoyl-sn-glycerol 3-phosphate [periplasm] + Phosphate [cytosol]
   Genes: BHEGOBKO_02038 or BHEGOBKO_02789 or BHEGOBKO_03426
   MetaNetX MNXR102306

134. Phosphatidate transport via ABC system (n-C16:0, periplasm)
   ATP [cytosol] + H2O [cytosol] + 1,2-dihexadecanoyl-sn-glycerol 3-phosphate [cytosol] -> ADP [cytosol] + H+ [cytosol] + 1,2-dihexadecanoyl-sn-glycerol 3-phosphate [periplasm] + Phosphate [cytosol]
   Genes: BHEGOBKO_02038 or BHEGOBKO_02789 or BHEGOBKO_03426
   MetaNetX MNXR102307

135. Phosphatidate transport via ABC system (n-C16:1, periplasm)
   ATP [cytosol] + H2O [cytosol] + 1,2-dihexadec-9-enoyl-sn-glycerol 3-phosphate [cytosol] -> ADP [cytosol] + H+ [cytosol] + 1,2-dihexadec-9-enoyl-sn-glycerol 3-phosphate [periplasm] + Phosphate [cytosol]
   Genes: BHEGOBKO_02038 or BHEGOBKO_02789 or BHEGOBKO_03426
   MetaNetX MNXR102308

136. Phosphatidate transport via ABC system (n-C18:0, periplasm)
   ATP [cytosol] + H2O [cytosol] + 1,2-dioctadecanoyl-sn-glycerol 3-phosphate [cytosol] -> ADP [cytosol] + H+ [cytosol] + 1,2-dioctadecanoyl-sn-glycerol 3-phosphate [periplasm] + Phosphate [cytosol]
   Genes: BHEGOBKO_02038 or BHEGOBKO_02789 or BHEGOBKO_03426
   MetaNetX MNXR102309

137. Phosphatidate transport via ABC system (n-C18:1, periplasm)
   ATP [cytosol] + H2O [cytosol] + 1,2-dioctadec-11-enoyl-sn-glycerol 3-phosphate [cytosol] -> ADP [cytosol] + H+ [cytosol] + 1,2-dioctadec-11-enoyl-sn-glycerol 3-phosphate [periplasm] + Phosphate [cytosol]
   Genes: BHEGOBKO_02038 or BHEGOBKO_02789 or BHEGOBKO_03426
   MetaNetX MNXR102310

138. Phosphatidylethanolamine transport via ABC system (n-C12:0, periplasm)
   ATP [cytosol] + H2O [cytosol] + Phosphatidylethanolamine (didodecanoyl, n-C12:0) [cytosol] -> ADP [cytosol] + H+ [cytosol] + Phosphatidylethanolamine (didodecanoyl, n-C12:0) [periplasm] + Phosphate [cytosol]
   Genes: BHEGOBKO_02038 or BHEGOBKO_02789 or BHEGOBKO_03426
   MetaNetX MNXR102441

139. Phosphatidylethanolamine transport via ABC system (n-C14:0, periplasm)
   ATP [cytosol] + H2O [cytosol] + Phosphatidylethanolamine (ditetradecanoyl, n-C14:0) [cytosol] -> ADP [cytosol] + H+ [cytosol] + Phosphatidylethanolamine (ditetradecanoyl, n-C14:0) [periplasm] + Phosphate [cytosol]
   Genes: BHEGOBKO_02038 or BHEGOBKO_02789 or BHEGOBKO_03426
   MetaNetX MNXR102442

140. Phosphatidylethanolamine transport via ABC system (n-C14:1, periplasm)
   ATP [cytosol] + H2O [cytosol] + Phosphatidylethanolamine (ditetradec-7-enoyl, n-C14:1) [cytosol] -> ADP [cytosol] + H+ [cytosol] + Phosphatidylethanolamine (ditetradec-7-enoyl, n-C14:1) [periplasm] + Phosphate [cytosol]
   Genes: BHEGOBKO_02038 or BHEGOBKO_02789 or BHEGOBKO_03426
   MetaNetX MNXR102443

141. Phosphatidylethanolamine transport via ABC system (n-C16:0, periplasm)
   ATP [cytosol] + H2O [cytosol] + Phosphatidylethanolamine (dihexadecanoyl, n-C16:0) [cytosol] -> ADP [cytosol] + H+ [cytosol] + Phosphatidylethanolamine (dihexadecanoyl, n-C16:0) [periplasm] + Phosphate [cytosol]
   Genes: BHEGOBKO_02038 or BHEGOBKO_02789 or BHEGOBKO_03426
   MetaNetX MNXR102444

142. Phosphatidylethanolamine transport via ABC system (n-C16:1, periplasm)
   ATP [cytosol] + H2O [cytosol] + Phosphatidylethanolamine (dihexadec-9enoyl, n-C16:1) [cytosol] -> ADP [cytosol] + H+ [cytosol] + Phosphatidylethanolamine (dihexadec-9enoyl, n-C16:1) [periplasm] + Phosphate [cytosol]
   Genes: BHEGOBKO_02038 or BHEGOBKO_02789 or BHEGOBKO_03426
   MetaNetX MNXR102445

143. Phosphatidylethanolamine transport via ABC system (n-C18:0, periplasm)
   ATP [cytosol] + H2O [cytosol] + Phosphatidylethanolamine (dioctadecanoyl, n-C18:0) [cytosol] -> ADP [cytosol] + H+ [cytosol] + Phosphatidylethanolamine (dioctadecanoyl, n-C18:0) [periplasm] + Phosphate [cytosol]
   Genes: BHEGOBKO_02038 or BHEGOBKO_02789 or BHEGOBKO_03426
   MetaNetX MNXR102450

144. Phosphatidylethanolamine transport via ABC system (n-C18:1, periplasm)
   ATP [cytosol] + H2O [cytosol] + Phosphatidylethanolamine (dioctadec-11-enoyl, n-C18:1) [cytosol] -> ADP [cytosol] + H+ [cytosol] + Phosphatidylethanolamine (dioctadec-11-enoyl, n-C18:1) [periplasm] + Phosphate [cytosol]
   Genes: BHEGOBKO_02038 or BHEGOBKO_02789 or BHEGOBKO_03426
   MetaNetX MNXR102459

145. Phosphoenolpyruvate phosphate antiporter periplasm
   Phosphoenolpyruvate [periplasm] + Phosphate [cytosol] -> Phosphoenolpyruvate [cytosol] + Phosphate [periplasm]
   Genes: BHEGOBKO_02122
   MetaNetX MNXR102490

146. N-Acetyl-D-glucosamine transport via PEP:Pyr PTS  (periplasm)
   N-Acetyl-D-glucosamine [periplasm] + Phosphoenolpyruvate [cytosol] -> N-Acetyl-D-glucosamine 6-phosphate [cytosol] + Pyruvate [cytosol]
   Genes: BHEGOBKO_03453 or BHEGOBKO_03523
   MetaNetX MNXR95253

147. Cellobiose transport via PEPPyr PTS
   Cellobiose [extracellular space] + Phosphoenolpyruvate [cytosol] -> 6-Phospho-beta-D-glucosyl-(1,4)-D-glucose [cytosol] + Pyruvate [cytosol]
   Genes: BHEGOBKO_02010 or BHEGOBKO_02073 or (BHEGOBKO_00401 and BHEGOBKO_00402) or (BHEGOBKO_00401 and BHEGOBKO_00402 and BHEGOBKO_02075) or (BHEGOBKO_00401 and BHEGOBKO_00402 and BHEGOBKO_02074 and BHEGOBKO_02075 and BHEGOBKO_02076)
   MetaNetX MNXR96586

148. D-glucose transport via PEP:Pyr PTS (periplasm)
   D-Glucose [periplasm] + Phosphoenolpyruvate [cytosol] -> D-Glucose 6-phosphate [cytosol] + Pyruvate [cytosol]
   Genes: BHEGOBKO_03523
   MetaNetX MNXR100237

149. Phosphatidylglycerol transport via ABC system (n-C12:0, periplasm)
   ATP [cytosol] + H2O [cytosol] + Phosphatidylglycerol (didodecanoyl, n-C12:0) [cytosol] -> ADP [cytosol] + H+ [cytosol] + Phosphatidylglycerol (didodecanoyl, n-C12:0) [periplasm] + Phosphate [cytosol]
   Genes: BHEGOBKO_02038 or BHEGOBKO_02789 or BHEGOBKO_03426
   MetaNetX MNXR102516

150. Phosphatidylglycerol transport via ABC system (n-C14:0, periplasm)
   ATP [cytosol] + H2O [cytosol] + Phosphatidylglycerol (ditetradecanoyl, n-C14:0) [cytosol] -> ADP [cytosol] + H+ [cytosol] + Phosphatidylglycerol (ditetradecanoyl, n-C14:0) [periplasm] + Phosphate [cytosol]
   Genes: BHEGOBKO_02038 or BHEGOBKO_02789 or BHEGOBKO_03426
   MetaNetX MNXR102517

151. Phosphatidylglycerol transport via ABC system (n-C14:1, periplasm)
   ATP [cytosol] + H2O [cytosol] + Phosphatidylglycerol (ditetradec-7-enoyl, n-C14:1) [cytosol] -> ADP [cytosol] + H+ [cytosol] + Phosphatidylglycerol (ditetradec-7-enoyl, n-C14:1) [periplasm] + Phosphate [cytosol]
   Genes: BHEGOBKO_02038 or BHEGOBKO_02789 or BHEGOBKO_03426
   MetaNetX MNXR102518

152. Phosphatidylglycerol transport via ABC system (n-C16:0, periplasm)
   ATP [cytosol] + H2O [cytosol] + Phosphatidylglycerol (dihexadecanoyl, n-C16:0) [cytosol] -> ADP [cytosol] + H+ [cytosol] + Phosphatidylglycerol (dihexadecanoyl, n-C16:0) [periplasm] + Phosphate [cytosol]
   Genes: BHEGOBKO_02038 or BHEGOBKO_02789 or BHEGOBKO_03426
   MetaNetX MNXR102519

153. Phosphatidylglycerol transport via ABC system (n-C16:1, periplasm)
   ATP [cytosol] + H2O [cytosol] + Phosphatidylglycerol (dihexadec-9-enoyl, n-C16:1) [cytosol] -> ADP [cytosol] + H+ [cytosol] + Phosphatidylglycerol (dihexadec-9-enoyl, n-C16:1) [periplasm] + Phosphate [cytosol]
   Genes: BHEGOBKO_02038 or BHEGOBKO_02789 or BHEGOBKO_03426
   MetaNetX MNXR102520

154. Phosphatidylglycerol transport via ABC system (n-C18:0, periplasm)
   ATP [cytosol] + H2O [cytosol] + Phosphatidylglycerol (dioctadecanoyl, n-C18:0) [cytosol] -> ADP [cytosol] + H+ [cytosol] + Phosphatidylglycerol (dioctadecanoyl, n-C18:0) [periplasm] + Phosphate [cytosol]
   Genes: BHEGOBKO_02038 or BHEGOBKO_02789 or BHEGOBKO_03426
   MetaNetX MNXR102521

155. Phosphatidylglycerol transport via ABC system (n-C18:1, periplasm)
   ATP [cytosol] + H2O [cytosol] + Phosphatidylglycerol (dioctadec-11-enoyl, n-C18:1) [cytosol] -> ADP [cytosol] + H+ [cytosol] + Phosphatidylglycerol (dioctadec-11-enoyl, n-C18:1) [periplasm] + Phosphate [cytosol]
   Genes: BHEGOBKO_02038 or BHEGOBKO_02789 or BHEGOBKO_03426
   MetaNetX MNXR102524

156. Phosphatidylglycerophosphate transport via ABC system (n-C12:0, periplasm)
   ATP [cytosol] + H2O [cytosol] + Phosphatidylglycerophosphate (didodecanoyl, n-C12:0) [cytosol] -> ADP [cytosol] + H+ [cytosol] + Phosphatidylglycerophosphate (didodecanoyl, n-C12:0) [periplasm] + Phosphate [cytosol]
   Genes: BHEGOBKO_02038 or BHEGOBKO_02789 or BHEGOBKO_03426
   MetaNetX MNXR102550

157. Phosphatidylglycerophosphate transport via ABC system (n-C14:0, periplasm)
   ATP [cytosol] + H2O [cytosol] + Phosphatidylglycerophosphate (ditetradecanoyl, n-C14:0) [cytosol] -> ADP [cytosol] + H+ [cytosol] + Phosphatidylglycerophosphate (ditetradecanoyl, n-C14:0) [periplasm] + Phosphate [cytosol]
   Genes: BHEGOBKO_02038 or BHEGOBKO_02789 or BHEGOBKO_03426
   MetaNetX MNXR102551

158. Phosphatidylglycerophosphate transport via ABC system (n-C14:1, periplasm)
   ATP [cytosol] + H2O [cytosol] + Phosphatidylglycerophosphate (ditetradec-7-enoyl, n-C14:1) [cytosol] -> ADP [cytosol] + H+ [cytosol] + Phosphatidylglycerophosphate (ditetradec-7-enoyl, n-C14:1) [periplasm] + Phosphate [cytosol]
   Genes: BHEGOBKO_02038 or BHEGOBKO_02789 or BHEGOBKO_03426
   MetaNetX MNXR102552

159. Phosphatidylglycerophosphate transport via ABC system (n-C16:0, periplasm)
   ATP [cytosol] + H2O [cytosol] + Phosphatidylglycerophosphate (dihexadecanoyl, n-C16:0) [cytosol] -> ADP [cytosol] + H+ [cytosol] + Phosphatidylglycerophosphate (dihexadecanoyl, n-C16:0) [periplasm] + Phosphate [cytosol]
   Genes: BHEGOBKO_02038 or BHEGOBKO_02789 or BHEGOBKO_03426
   MetaNetX MNXR102553

160. Phosphatidylglycerophosphate transport via ABC system (n-C16:1, periplasm)
   ATP [cytosol] + H2O [cytosol] + Phosphatidylglycerophosphate (dihexadec-9-enoyl, n-C16:1) [cytosol] -> ADP [cytosol] + H+ [cytosol] + Phosphatidylglycerophosphate (dihexadec-9-enoyl, n-C16:1) [periplasm] + Phosphate [cytosol]
   Genes: BHEGOBKO_02038 or BHEGOBKO_02789 or BHEGOBKO_03426
   MetaNetX MNXR102554

161. Phosphatidylglycerophosphate transport via ABC system (n-C18:0, periplasm)
   ATP [cytosol] + H2O [cytosol] + Phosphatidylglycerophosphate (dioctadecanoyl, n-C18:0) [cytosol] -> ADP [cytosol] + H+ [cytosol] + Phosphatidylglycerophosphate (dioctadecanoyl, n-C18:0) [periplasm] + Phosphate [cytosol]
   Genes: BHEGOBKO_02038 or BHEGOBKO_02789 or BHEGOBKO_03426
   MetaNetX MNXR102555

162. Phosphatidylglycerophosphate transport via ABC system (n-C18:1, periplasm)
   ATP [cytosol] + H2O [cytosol] + Phosphatidylglycerophosphate (dioctadec-11-enoyl, n-C18:1) [cytosol] -> ADP [cytosol] + H+ [cytosol] + Phosphatidylglycerophosphate (dioctadec-11-enoyl, n-C18:1) [periplasm] + Phosphate [cytosol]
   Genes: BHEGOBKO_02038 or BHEGOBKO_02789 or BHEGOBKO_03426
   MetaNetX MNXR102558

163. Pantothenate sodium symporter (periplasm)
   Sodium [periplasm] + (R)-Pantothenate [periplasm] -> Sodium [cytosol] + (R)-Pantothenate [cytosol]
   Genes: BHEGOBKO_03997
   Rhea 29927, 29928; MetaNetX MNXR103054

164. Propanal transport via channel (periplasm)
   Propanal [cytosol] <-> Propanal [periplasm]
   MetaNetX MNXR103071

165. H+/Propionate symporter (periplasm)
   H+ [periplasm] + Propionate (n-C3:0) [periplasm] -> H+ [cytosol] + Propionate (n-C3:0) [cytosol]
   MetaNetX MNXR103092

166. L-Prolinylglycine (Pro-Gly) transport via ABC system (periplasm)
   ATP [cytosol] + H2O [cytosol] + L-Prolinylglycine [periplasm] -> ADP [cytosol] + H+ [cytosol] + Phosphate [cytosol] + L-Prolinylglycine [cytosol]
   Genes: BHEGOBKO_02438 or (BHEGOBKO_02935 and BHEGOBKO_05060) or (BHEGOBKO_04313 and BHEGOBKO_05060) or (BHEGOBKO_05059 and BHEGOBKO_05060) or (BHEGOBKO_02935 and BHEGOBKO_05059 and BHEGOBKO_05060)
   MetaNetX MNXR103190

167. L-proline transport via ABC system (periplasm)
   ATP [cytosol] + H2O [cytosol] + L-Proline [periplasm] -> ADP [cytosol] + H+ [cytosol] + Phosphate [cytosol] + L-Proline [cytosol]
   Genes: BHEGOBKO_04546
   Rhea 29815, 29816; MetaNetX MNXR103210

168. L-proline reversible transport via proton symport (periplasm)
   H+ [periplasm] + L-Proline [periplasm] -> H+ [cytosol] + L-Proline [cytosol]
   Genes: BHEGOBKO_03248
   Rhea 28963, 28964; MetaNetX MNXR103211

169. Putrescine transport via ABC system (periplasm), EC 3.6.3.31
   ATP [cytosol] + H2O [cytosol] + Putrescine [periplasm] -> ADP [cytosol] + H+ [cytosol] + Phosphate [cytosol] + Putrescine [cytosol]
   Genes: BHEGOBKO_04176 or (BHEGOBKO_02681 and BHEGOBKO_04176) or (BHEGOBKO_04176 and BHEGOBKO_04178)
   Rhea 29995, 29996; MetaNetX MNXR103338

170. Pyruvate reversible transport via proton symport (periplasm)
   H+ [periplasm] + Pyruvate [periplasm] -> H+ [cytosol] + Pyruvate [cytosol]
   MetaNetX MNXR103385

171. D-ribose transport via ABC system (periplasm), EC 3.6.3.17
   ATP [cytosol] + H2O [cytosol] + D-Ribose [periplasm] -> ADP [cytosol] + H+ [cytosol] + Phosphate [cytosol] + D-Ribose [cytosol]
   Genes: BHEGOBKO_00079 or BHEGOBKO_03279 or (BHEGOBKO_00080 and BHEGOBKO_03279)
   Rhea 29903, 29904; MetaNetX MNXR104034

172. Salmochelin S4 transport via ABC system periplasm
   ATP [cytosol] + H2O [cytosol] + Salmochelin-S4 [cytosol] -> ADP [cytosol] + H+ [cytosol] + Phosphate [cytosol] + Salmochelin-S4 [periplasm]
   MetaNetX MNXR104260

173. Salmochelin SX facilitated transport periplasm
   Salmochelin-SX [periplasm] <-> Salmochelin-SX [cytosol]
   MetaNetX MNXR104262

174. Sulfite transport via ABC system (periplasm)
   ATP [cytosol] + H2O [cytosol] + Sulfite [periplasm] -> ADP [cytosol] + H+ [cytosol] + Phosphate [cytosol] + Sulfite [cytosol]
   Genes: (BHEGOBKO_01051 and BHEGOBKO_04808 and BHEGOBKO_04809) or (BHEGOBKO_01051 and BHEGOBKO_04808 and BHEGOBKO_04809 and BHEGOBKO_04810) or (BHEGOBKO_04807 and BHEGOBKO_04808 and BHEGOBKO_04809 and BHEGOBKO_04810)
   MetaNetX MNXR104458

175. Sulfoacetate transport via ABC system (periplasm)
   ATP [cytosol] + H2O [cytosol] + Sulfoacetate [periplasm] -> ADP [cytosol] + H+ [cytosol] + Phosphate [cytosol] + Sulfoacetate [cytosol]
   Genes: BHEGOBKO_02036 or BHEGOBKO_05386
   MetaNetX MNXR104645

176. Taurine transport via ABC system (periplasm), EC 3.6.3.36
   ATP [cytosol] + H2O [cytosol] + Taurine [periplasm] -> ADP [cytosol] + H+ [cytosol] + Phosphate [cytosol] + Taurine [cytosol]
   Genes: BHEGOBKO_05386
   Rhea 14613, 14614; MetaNetX MNXR104732

177. Thiocyanate transport via diffusion  periplasm to periplasm
   Thiocyanate [periplasm] <-> Thiocyanate [cytosol]
   Genes: none (spontaneous)

178. Thymidine transport in via proton symport (periplasm)
   H+ [periplasm] + Thymidine [periplasm] -> H+ [cytosol] + Thymidine [cytosol]
   Genes: BHEGOBKO_01941
   Rhea 29955, 29956; MetaNetX MNXR104818

179. L-threonine transport via ABC system (periplasm)
   ATP [cytosol] + H2O [cytosol] + L-Threonine [periplasm] -> ADP [cytosol] + H+ [cytosol] + Phosphate [cytosol] + L-Threonine [cytosol]
   Genes: BHEGOBKO_00884 or (BHEGOBKO_00882 and BHEGOBKO_00884)
   MetaNetX MNXR104849

180. Trinitrotoluene transport via diffusion  periplasm to cytosol  irreversible
   2 4 6 Trinitrotoluene [periplasm] -> 2 4 6 Trinitrotoluene [cytosol]

181. Tetracycline transport
   H+ [periplasm] + Tetracycline [periplasm] -> H+ [cytosol] + Tetracycline [cytosol]

182. Uridine transport in via proton symport (periplasm)
   H+ [periplasm] + Uridine [periplasm] -> H+ [cytosol] + Uridine [cytosol]
   Genes: BHEGOBKO_01941
   Rhea 29951, 29952; MetaNetX MNXR105166

183. Vanillateproton symport transport
   H+ [periplasm] + Vanillate [periplasm] -> H+ [cytosol] + Vanillate [cytosol]
   MetaNetX MNXR105192

184. Xanthosine transport via proton symport (periplasm)
   H+ [periplasm] + Xanthosine [periplasm] -> H+ [cytosol] + Xanthosine [cytosol]
   Rhea 28939, 28940; MetaNetX MNXR105246

185. Zinc transport out via antiport (periplasm)
   H+ [periplasm] + Potassium [periplasm] + Zinc [cytosol] -> H+ [cytosol] + Potassium [cytosol] + Zinc [periplasm]
   Genes: BHEGOBKO_03223 or BHEGOBKO_03634 or (BHEGOBKO_03223 and BHEGOBKO_05238) or (BHEGOBKO_03634 and BHEGOBKO_05238)
   MetaNetX MNXR105279

186. Autoinducer-2 ABC transporter
   ATP [cytosol] + H2O [cytosol] + (2R,4S)-2-methyl-2,3,3,4-tetrahydroxytetrahydrofuran [periplasm] -> ADP [cytosol] + H+ [cytosol] + (2R,4S)-2-methyl-2,3,3,4-tetrahydroxytetrahydrofuran [cytosol] + Phosphate [cytosol]
   Genes: BHEGOBKO_01324 and BHEGOBKO_01325 and BHEGOBKO_01326 and BHEGOBKO_01327

187. Quorum signal AI-2 exporter
   (2R,4S)-2-methyl-2,3,3,4-tetrahydroxytetrahydrofuran [cytosol] -> (2R,4S)-2-methyl-2,3,3,4-tetrahydroxytetrahydrofuran [periplasm]
   Genes: BHEGOBKO_02464

188. L-alanine transport via ABC system (periplasm)
   L-Alanine [periplasm] + ATP [cytosol] + H2O [cytosol] -> ADP [cytosol] + L-Alanine [cytosol] + H+ [cytosol] + Phosphate [cytosol]
   Genes: BHEGOBKO_00884 or (BHEGOBKO_00882 and BHEGOBKO_00884)
   MetaNetX MNXR95703

189. L-alanine export via facilited diffusion
   L-Alanine [cytosol] -> L-Alanine [periplasm]

190. L-alanine transport in via proton symport (periplasm)
   L-Alanine [periplasm] + H+ [periplasm] -> L-Alanine [cytosol] + H+ [cytosol]
   Genes: BHEGOBKO_04853
   Rhea 29443, 29444; MetaNetX MNXR95704

191. L-arabinose transport via proton symport (periplasm)
   L-Arabinose [periplasm] + H+ [periplasm] -> L-Arabinose [cytosol] + H+ [cytosol]
   MetaNetX MNXR95936

192. L-arabinose transport via proton antiport (periplasm)
   L-Arabinose [cytosol] + H+ [periplasm] -> L-Arabinose [periplasm] + H+ [cytosol]
   Genes: BHEGOBKO_01899 or BHEGOBKO_01949
   MetaNetX MNXR95937

193. Arsenate reversible transport via symport (periplasm)
   Arsenate [periplasm] + H+ [periplasm] -> Arsenate [cytosol] + H+ [cytosol]
   MetaNetX MNXR96074

194. Arsenate transporter via sodium antiport (periplasm)
   Arsenate [cytosol] + Sodium [periplasm] -> Arsenate [periplasm] + Sodium [cytosol]
   Genes: BHEGOBKO_00902
   MetaNetX MNXR96075

195. Choline transport via proton antiport (periplasm)
   Choline [cytosol] + H+ [periplasm] -> Choline [periplasm] + H+ [cytosol]
   Genes: BHEGOBKO_03579

196. Choline  sodium cotransport
   Choline [periplasm] + Sodium [periplasm] -> Choline [cytosol] + Sodium [cytosol]
   Genes: BHEGOBKO_03161

197. Citrate transport out via proton antiport (periplasm)
   Citrate [cytosol] + H+ [periplasm] -> Citrate [periplasm] + H+ [cytosol]
   MetaNetX MNXR96747

198. Citrate transport via sodium symport  periplasm
   Citrate [periplasm] + Sodium [periplasm] -> Citrate [cytosol] + Sodium [cytosol]
   Genes: BHEGOBKO_04606

199. Chromate transport via ABC system (periplasm)
   ATP [cytosol] + Chromate [periplasm] + H2O [cytosol] -> ADP [cytosol] + Chromate [cytosol] + H+ [cytosol] + Phosphate [cytosol]
   Genes: (BHEGOBKO_01051 and BHEGOBKO_04808 and BHEGOBKO_04809) or (BHEGOBKO_01051 and BHEGOBKO_04808 and BHEGOBKO_04809 and BHEGOBKO_04810) or (BHEGOBKO_04807 and BHEGOBKO_04808 and BHEGOBKO_04809 and BHEGOBKO_04810)
   MetaNetX MNXR96912

200. Chromate transport out via proton antiport (cytoplasm to periplasm)
   Chromate [cytosol] + H+ [periplasm] -> Chromate [periplasm] + H+ [cytosol]
   Genes: BHEGOBKO_02068
   MetaNetX MNXR96913

201. L-cysteine export via ABC system (cytoplasm to periplasm), EC 3.6.3.21
   ATP [cytosol] + L-Cysteine [cytosol] + H2O [cytosol] -> ADP [cytosol] + L-Cysteine [periplasm] + H+ [cytosol] + Phosphate [cytosol]
   Genes: BHEGOBKO_01826
   Rhea 29783, 29784; MetaNetX MNXR97026

202. L-cysteine uptake via ABC system (periplasm), EC 3.6.3.21
   ATP [cytosol] + L-Cysteine [periplasm] + H2O [cytosol] -> ADP [cytosol] + L-Cysteine [cytosol] + H+ [cytosol] + Phosphate [cytosol]
   Genes: BHEGOBKO_03535 or (BHEGOBKO_03534 and BHEGOBKO_03535 and BHEGOBKO_03536)
   Rhea 29783, 29784; MetaNetX MNXR97025

203. L-cysteine export via facilitated transport
   L-Cysteine [cytosol] -> L-Cysteine [periplasm]
   Genes: BHEGOBKO_00896 or BHEGOBKO_01404 or BHEGOBKO_02785 or BHEGOBKO_05997
   Rhea 29655, 29656; MetaNetX MNXR97029

204. D-arabinose transport via proton symport (periplasm)
   D Arabinose [periplasm] + H+ [periplasm] -> D Arabinose [cytosol] + H+ [cytosol]
   MetaNetX MNXR97148

205. D-arabinose transport via proton antiport (periplasm)
   D Arabinose [cytosol] + H+ [periplasm] -> D Arabinose [periplasm] + H+ [cytosol]
   Genes: BHEGOBKO_01949
   MetaNetX MNXR97149

206. Iron (II) transport via ABC system (GTP) (periplasm)
   Fe2+ [periplasm] + GTP [cytosol] + H2O [cytosol] -> Fe2+ [cytosol] + GDP [cytosol] + H+ [cytosol] + Phosphate [cytosol]
   Genes: BHEGOBKO_00656 or BHEGOBKO_01238
   MetaNetX MNXR99502

207. Iron(II) transport out via antiport (periplasm)
   Fe2+ [cytosol] + H+ [periplasm] + Potassium [periplasm] -> Fe2+ [periplasm] + H+ [cytosol] + Potassium [cytosol]
   Genes: BHEGOBKO_03223 or BHEGOBKO_03634 or (BHEGOBKO_03223 and BHEGOBKO_05238) or (BHEGOBKO_03634 and BHEGOBKO_05238)
   MetaNetX MNXR99507

208. Glycine betaine transport via ABC system (periplasm)
   ATP [cytosol] + Glycine betaine [periplasm] + H2O [cytosol] -> ADP [cytosol] + Glycine betaine [cytosol] + H+ [cytosol] + Phosphate [cytosol]
   Genes: BHEGOBKO_03073
   Rhea 32783, 32784; MetaNetX MNXR100314

209. Glycine betaine transport via proton antiport (periplasm)
   Glycine betaine [cytosol] + H+ [periplasm] -> Glycine betaine [periplasm] + H+ [cytosol]
   Genes: BHEGOBKO_03579

210. Betaine transport  sodium symport
   Glycine betaine [periplasm] + Sodium [periplasm] -> Glycine betaine [cytosol] + Sodium [cytosol]
   Genes: BHEGOBKO_03161

211. Glutathione export via ABC system (cytoplasm to periplasm)
   ATP [cytosol] + Reduced glutathione [cytosol] + H2O [cytosol] -> ADP [cytosol] + Reduced glutathione [periplasm] + H+ [cytosol] + Phosphate [cytosol]
   Genes: BHEGOBKO_01826 or BHEGOBKO_05091
   Rhea 29787, 29788; MetaNetX MNXR100447

212. Reduced glutathione via ABC system (periplasm)
   ATP [cytosol] + Reduced glutathione [periplasm] + H2O [cytosol] -> ADP [cytosol] + Reduced glutathione [cytosol] + H+ [cytosol] + Phosphate [cytosol]
   Genes: BHEGOBKO_04275 or BHEGOBKO_05061
   Rhea 29787, 29788; MetaNetX MNXR100448

213. L-isoleucine transport via ABC system (periplasm)
   ATP [cytosol] + H2O [cytosol] + L-Isoleucine [periplasm] -> ADP [cytosol] + H+ [cytosol] + L-Isoleucine [cytosol] + Phosphate [cytosol]
   Genes: BHEGOBKO_00884 or (BHEGOBKO_00882 and BHEGOBKO_00884) or (BHEGOBKO_00884 and BHEGOBKO_00885)
   Rhea 29819, 29820; MetaNetX MNXR100821

214. L-isoleucine transport out via proton antiport (periplasm)
   H+ [periplasm] + L-Isoleucine [cytosol] -> H+ [cytosol] + L-Isoleucine [periplasm]

215. L-leucine transport via ABC system (periplasm)
   ATP [cytosol] + H2O [cytosol] + L-Leucine [periplasm] -> ADP [cytosol] + H+ [cytosol] + L-Leucine [cytosol] + Phosphate [cytosol]
   Genes: BHEGOBKO_00884 or (BHEGOBKO_00882 and BHEGOBKO_00884) or (BHEGOBKO_00884 and BHEGOBKO_00885)
   Rhea 29807, 29808; MetaNetX MNXR101054

216. L-leucine transport out via proton antiport (periplasm)
   H+ [periplasm] + L-Leucine [cytosol] -> H+ [cytosol] + L-Leucine [periplasm]
   Genes: BHEGOBKO_04736

217. L-lysine transport via ABC system (periplasm), EC 3.6.3.21
   ATP [cytosol] + H2O [cytosol] + L-Lysine [periplasm] -> ADP [cytosol] + H+ [cytosol] + L-Lysine [cytosol] + Phosphate [cytosol]
   Genes: BHEGOBKO_03535 or BHEGOBKO_03536
   Rhea 29887, 29888; MetaNetX MNXR101265

218. L-lysine transport out via proton antiport (cytoplasm to periplasm)
   H+ [periplasm] + L-Lysine [cytosol] -> H+ [cytosol] + L-Lysine [periplasm]
   Genes: BHEGOBKO_02866
   MetaNetX MNXR101267

219. L-lysine transport in via proton symport (periplasm)
   H+ [periplasm] + L-Lysine [periplasm] -> H+ [cytosol] + L-Lysine [cytosol]
   Genes: BHEGOBKO_01418
   Rhea 28911, 28912; MetaNetX MNXR101266

220. Melibiose transport in via symport (periplasm)
   H+ [periplasm] + Melibiose [periplasm] -> H+ [cytosol] + Melibiose [cytosol]
   MetaNetX MNXR138587

221. Melibiose transport in via antiport (periplasm)
   H+ [periplasm] + Melibiose [cytosol] -> H+ [cytosol] + Melibiose [periplasm]
   Genes: BHEGOBKO_01899 or BHEGOBKO_01949
   MetaNetX MNXR138588

222. L-methionine transport via ABC system (periplasm)
   ATP [cytosol] + H2O [cytosol] + L-Methionine [periplasm] -> ADP [cytosol] + H+ [cytosol] + L-Methionine [cytosol] + Phosphate [cytosol]
   Genes: BHEGOBKO_02042 or BHEGOBKO_03595 or (BHEGOBKO_03595 and BHEGOBKO_05009) or (BHEGOBKO_03595 and BHEGOBKO_05007 and BHEGOBKO_05009)
   Rhea 29779, 29780; MetaNetX MNXR101489

223. L-methionine tranport out via proton antiport (periplasm)
   H+ [periplasm] + L-Methionine [cytosol] -> H+ [cytosol] + L-Methionine [periplasm]
   Genes: BHEGOBKO_04736

224. L-serine reversible transport via proton symport (periplasm)
   H+ [periplasm] + L-Serine [periplasm] -> H+ [cytosol] + L-Serine [cytosol]
   Genes: BHEGOBKO_01744 or BHEGOBKO_02704
   Rhea 28887, 28888; MetaNetX MNXR104352

225. L-serine export via facilitated transport
   L-Serine [cytosol] -> L-Serine [periplasm]
   Genes: BHEGOBKO_00896

226. Spermidine transport via ABC system (periplasm), EC 3.6.3.31
   ATP [cytosol] + H2O [cytosol] + Spermidine [periplasm] -> ADP [cytosol] + H+ [cytosol] + Phosphate [cytosol] + Spermidine [cytosol]
   Genes: BHEGOBKO_04176 and BHEGOBKO_04178
   Rhea 29999, 30000; MetaNetX MNXR104494

227. Spermidine transport out via proton antiport (periplasm)
   H+ [periplasm] + Spermidine [cytosol] -> H+ [cytosol] + Spermidine [periplasm]
   Genes: BHEGOBKO_00572
   Rhea 28735, 28736; MetaNetX MNXR104497

228. L-valine transport via ABC system (periplasm)
   ATP [cytosol] + H2O [cytosol] + L-Valine [periplasm] -> ADP [cytosol] + H+ [cytosol] + Phosphate [cytosol] + L-Valine [cytosol]
   Genes: BHEGOBKO_00884 or (BHEGOBKO_00882 and BHEGOBKO_00884) or (BHEGOBKO_00884 and BHEGOBKO_00885)
   Rhea 29803, 29804; MetaNetX MNXR105187

229. L-valine transport out via proton antiport (periplasm)
   H+ [periplasm] + L-Valine [cytosol] -> H+ [cytosol] + L-Valine [periplasm]
   Genes: BHEGOBKO_01062

230. L-valine reversible transport via proton symport (periplasm)
   H+ [periplasm] + L-Valine [periplasm] -> H+ [cytosol] + L-Valine [cytosol]
   Genes: BHEGOBKO_01062
   MetaNetX MNXR105188

Subsystem: Transport, Inner Membrane